One subsystem of Enterococcus faecium 504 (maitevs/proyecto_redes), a genome-scale metabolic model of Enterococcus faecium 504: 7 reactions and 7 genes.
The model file names no subsystems; reactions are grouped by the subsystem or pathway that their identifiers have in BiGG, VMH, KEGG or MetaCyc, so a group may be only a fragment of its pathway.

1. Serine C-Palmitoyltransferase, EC 2.3.1.50
   H+ + Palmityl-CoA + L-serine -> (2S)-1-hydroxy-3-oxooctadecan-2-aminium + CO2 + CoA  (cytosol)
   Genes: pflB [WP_002289265_1]

2. Sialidase, Cytosol (Neu2)
   N-acetylneuraminosyl-D-galactosyl-N-acetyl-D-galactosaminyl-(N-acetylneuraminosyl)-D-galactosyl-D-glucosylceramide dianion + H2O -> N-acetylneuraminate + Ganglioside GM1  (cytosol)
   Genes: HMPREF1347_RS06750 or HMPREF1347_RS08470 or HMPREF1347_RS07755 or HMPREF1347_RS15145 or HMPREF1347_RS12955

3. N-Acetyl-D-galactosaminyl-(N-acetylneuraminyl)-D-galactosyl-D-glucosylceramide Hydrolase
   N-Acetyl-D-galactosaminyl-1,4-beta-N-acetylneuraminyl-2,3-alpha-D- galactosyl-1,4-beta-D-glucosylceramide + H2O <-> N-acetylneuraminate + GA2  (cytosol)
   Genes: HMPREF1347_RS06750 or HMPREF1347_RS08470 or HMPREF1347_RS07755 or HMPREF1347_RS15145 or HMPREF1347_RS12955

4. (N-Acetylneuraminyl)-D-galactosyl-D-glucosylceramide hydrolase
   Beta-D-galactosyl-1,4-beta-D-glucosylceramide + N-acetylneuraminate <-> Alpha-N-acetylneuraminosyl-(2->3)-beta-D-galactosyl-(1->4)-beta-D-glucosylceramide(1-) + H2O  (cytosol)
   Genes: HMPREF1347_RS15145 or HMPREF1347_RS07755 or HMPREF1347_RS12955 or HMPREF1347_RS08470 or HMPREF1347_RS06750

5. Sialidase, Cytosol (Neu2)
   GT1b + H2O -> N-acetylneuraminate + GD1b  (cytosol)
   Genes: HMPREF1347_RS06750 or HMPREF1347_RS15145 or HMPREF1347_RS12955 or HMPREF1347_RS07755 or HMPREF1347_RS08470

6. Beta-D-Galactosyl-1,4-beta-D-glucosylceramide galactohydrolase
   Beta-D-galactosyl-1,4-beta-D-glucosylceramide + H2O <-> D-Galactose + D-glucosyl-N-acylsphingosine  (cytosol)
   Genes: WP_002327845.1

7. Beta-D-Galactosyl-1,4-beta-D-glucosylceramide galactohydrolase
   Beta-D-galactosyl-1,4-beta-D-glucosylceramide + H2O <-> Beta-D-galactose + D-glucosyl-N-acylsphingosine  (cytosol)
   Genes: WP_002327845.1

Subsystem: Sphingolipid metabolism